One subsystem of Escherichia coli 042 (maitevs/proyecto_redes), a genome-scale metabolic model of Escherichia coli 042: 21 reactions and 30 genes.
The model file names no subsystems; reactions are grouped by the subsystem or pathway that their identifiers have in BiGG, VMH, KEGG or MetaCyc, so a group may be only a fragment of its pathway.

- ATP-energy + D-ribulose => ADP + H+ + D-ribulose 5-phosphate(2-) in the cytosol. D-Ribulokinase, encoded by (EC042_RS00370 or WP_000951776.1) or (EC042_RS12505 or WP_001195596.1).
- D-ribulose 5-phosphate(2-) <=> D-xylulose 5-phosphate(2-) in the cytosol. Ribulose 5-Phosphate 3-Epimerase (EC 5.1.3.1), encoded by EC042_RS19430 or WP_000816280.1.
- Alpha-D-ribose 5-phosphate + D-xylulose 5-phosphate(2-) <=> Glyceraldehyde 3-phosphate + Sedoheptulose 7-phosphate in the cytosol. Transketolase (EC 2.2.1.1), encoded by 216592.3.2787_42.peg or 216592.3.3276_42.peg.
- Glyceraldehyde 3-phosphate + Sedoheptulose 7-phosphate <=> D-Erythrose 4-phosphate + D-Fructose 6-phosphate in the cytosol. Transaldolase (EC 2.2.1.2), encoded by 216592.3.2786_41.peg or 216592.3.9_41.peg.
- Sedoheptulose 1,7-bisphosphate(4-) <=> Dihydroxyacetone phosphate + D-Erythrose 4-phosphate in the cytosol. Sedoheptulose 1,7-bisphosphate D-glyceraldehyde-3-phosphate-lyase (EC 4.1.2, 4.1.2.13), encoded by EC042_RS16740 or EC042_RS12470 or WP_000440775.1.
- D-Erythrose 4-phosphate + D-xylulose 5-phosphate(2-) <=> D-Fructose 6-phosphate + Glyceraldehyde 3-phosphate in the cytosol. Transketolase (EC 2.2.1.1), encoded by 216592.3.2787_42.peg or 216592.3.3276_42.peg.
- 2-deoxy-D-ribose 5-phosphate(2-) <=> Acetaldehyde + Glyceraldehyde 3-phosphate in the cytosol. 2-Deoxy-D-ribose-5-phosphate acetaldehyde-lyase, encoded by EC042_RS26055.
- H+ + Thiamine diphosphate + D-xylulose 5-phosphate(2-) <=> Alpha,beta-Dihydroxyethyl-ThDP + Glyceraldehyde 3-phosphate in the cytosol. D-xylulose-5-phosphate:thiamin diphosphate glycolaldehydetransferase, encoded by WP_000006819.1.
- ATP-energy + Sedoheptulose 7-phosphate => ADP + H+ + Sedoheptulose 1,7-bisphosphate(4-) in the cytosol. ATPSedoheptulose 7-phosphate 1-phosphotransferase (EC 2.7.1, 2.7.1.11), encoded by EC042_RS22890.
- Alpha-D-ribose 5-phosphate <=> D-ribulose 5-phosphate(2-) in the cytosol. Ribose-5-Phosphate Isomerase (EC 5.3.1.6), encoded by 216592.3.4628_40.peg.
- D-Glucose 6-phosphate <=> Beta-D-glucose-6-Phosphate in the cytosol. Alpha-D-Glucose 6-phosphate ketol-isomerase (EC 5.1.3.15, 5.3.1.9), encoded by WP_000789986.1 or EC042_RS23485.
- 2-Deoxy-D-ribose 1-phosphate <=> 2-deoxy-D-ribose 5-phosphate(2-) in the cytosol. 2-Deoxy-D-Ribose 1-Phosphate 1, 5-Phosphomutase Ec:5.4.2.7, encoded by (EC042_RS26065 or WP_000090658.1 or WP_000816480.1) or EC042_RS24675.
- D-Glucose 6-phosphate + NADP+ => 6-phospho-D-glucono-1,5-lactone + H+ + NADPH in the cytosol. Glucose 6-phosphate dehydrogenase, encoded by WP_000301727.1 or EC042_RS10740.
- 6-phospho-D-glucono-1,5-lactone + H2O => 6-Phospho-D-gluconate + H+ in the cytosol. 6-Phosphogluconolactonase (EC 3.1.1.31), encoded by 216592.3.820_32.peg.
- 6-Phospho-D-gluconate => 2-Dehydro-3-deoxy-D-gluconate 6-phosphate + H2O in the cytosol. 6-phosphogluconate dehydratase (EC 4.2.1.12), encoded by 216592.3.2099_2.peg.
- 2-Dehydro-3-deoxy-D-gluconate 6-phosphate => Glyceraldehyde 3-phosphate + Pyruvate in the cytosol. 2-dehydro-3-deoxy-phosphogluconate aldolase (EC 4.1.2.14, 4.1.2.55), no gene assigned.
- 6-Phospho-D-gluconate + NADP+ => CO2 + NADPH + D-ribulose 5-phosphate(2-) in the cytosol. Phosphogluconate Dehydrogenase (EC 1.1.1.351, 1.1.1.44), encoded by 216592.3.2371_18.peg.
- ATP-energy + Sedoheptulose <=> ADP + H+ + Sedoheptulose 1-phosphate in the cytosol. ATP:Sedoheptulose 1-Phosphotransferase, encoded by EC042_RS23190.
- Beta-D-glucose + Menaquinone 8 <=> Gluconolactone + Menaquinol 8 in the cytosol. Beta-D-Glucose:quinone 1-oxoreductase (menaquinone), encoded by 216592.3.133_17.peg.
- Beta-D-glucose + Ubiquinone-8 => Gluconolactone + Ubiquinol-8 in the cytosol. Beta-D-Glucose:quinone 1-oxoreductase (ubiquinone), irreversible, encoded by 216592.3.133_17.peg.
- D-glucose [periplasm] + H2O [periplasm] + Ubiquinone-8 [cytosol] => D-gluconate [periplasm] + H+ [periplasm] + Ubiquinol-8 [cytosol]. Glucose dehydrogenase (ubiquinone-8 as acceptor), periplasmatic, no gene assigned.

Subsystem: Pentose phosphate pathway